One subsystem of SRR9275386.asm1 (Gibbons-Lab/2021_microbiome_course_data), a genome-scale metabolic model of an organism or community that the file does not name: 5 reactions and 8 genes.
The model file names no subsystems; reactions are grouped by the subsystem or pathway that their identifiers have in BiGG, VMH, KEGG or MetaCyc, so a group may be only a fragment of its pathway.

1. Aminoacetone:oxygen oxidoreductase(deaminating)(flavin-containing), EC 1.4.3.21, 1.4.3.4, 1.4.3.6
   Aminoacetone + H2O + O2 -> Hydrogen peroxide + Methylglyoxal + Ammonium  (cytosol)
   Rhea 28186, 28187; KEGG R02529; MetaNetX MNXR95149

2. Aldose reductase (methylglyoxal), EC 1.1.1.-
   H+ + Methylglyoxal + NADPH -> Acetol cytosol + NADP+  (cytosol)
   Genes: k141_111_74 or k141_208_12 or k141_213_138 or k141_245_6 or k141_39_30
   Rhea 27986, 27987; KEGG R02528; MetaNetX MNXR95788

3. Hydroxyacylglutathione hydrolase, EC 3.1.2.6
   H2O + (R)-S-Lactoylglutathione -> Reduced glutathione + H+ + D-Lactate  (cytosol)
   Genes: k141_209_11
   Rhea 25245, 25246; KEGG R01736; MetaNetX MNXR100353

4. Lacaldehyde reductase (R-propane-1,2-diol forming), EC 1.1.1.77
   H+ + D-Lactaldehyde + NADH <-> (R)-Propane-1,2-diol + NAD+  (cytosol)
   Genes: k141_208_2
   Rhea 23872, 23873; KEGG R03080; MetaNetX MNXR95713

5. Methylglyoxal synthase, EC 4.2.3.3
   Dihydroxyacetone phosphate -> Methylglyoxal + Phosphate  (cytosol)
   Genes: k141_213_122 (can also be spontaneous)
   Rhea 17937, 17938; KEGG R01016; MetaNetX MNXR101551

Genes: k141_111_74, k141_208_12, k141_213_138, k141_245_6, k141_39_30, k141_209_11, k141_208_2, k141_213_122

Subsystem: Methylglyoxal Metabolism